Transport, extracellular in Streptococcus agalactiae GB00084 (part 1 of 3)
Subsystem of AGORA2 Streptococcus agalactiae GB00084, a genome-scale metabolic model of Streptococcus agalactiae GB00084, version 2.01. It holds 474 reactions and 130 genes.

- 1-hydroxy S-ibuprofen-glucuronide [extracellular space] → 1-hydroxy S-ibuprofen-glucuronide [cytosol]. Transport of D-Glucuronate (in),1-hydroxy S-ibuprofen-glucuronide, encoded by 1154899.3.313_58.peg.
- 1-hydroxy S-ibuprofen [cytosol] → 1-hydroxy S-ibuprofen [extracellular space]. beta-glucuronidase reaction product export,1-hydroxy S-ibuprofen, no gene assigned.
- 1-OH-midazolam-glucuronide [extracellular space] → 1-OH-midazolam-glucuronide [cytosol]. transport of D-Glucuronate 1-OH-midazolam-glucuronide, encoded by 1154899.3.313_58.peg.
- 1-OH-midazolam [cytosol] → 1-OH-midazolam [extracellular space]. beta-glucuronidase reaction product export 1-OH-midazolam, no gene assigned.
- 2-hydroxy-atorvastatin-acyl-glucuronide [extracellular space] → 2-hydroxy-atorvastatin-acyl-glucuronide [cytosol]. transport of D-Glucuronate 2-hydroxy-atorvastatin-acyl-glucuronide, encoded by 1154899.3.313_58.peg.
- 2-hydroxy-atorvastatin-acid / ortho-hydroxy-atorvastatin acid [cytosol] → 2-hydroxy-atorvastatin-acid / ortho-hydroxy-atorvastatin acid [extracellular space]. beta-glucuronidase reaction product export 2-hydroxy-atorvastatin-acid / ortho-hydroxy-atorvastatin acid, no gene assigned.
- 2-hydroxy-atorvastatin-lactone-glucuronide [extracellular space] → 2-hydroxy-atorvastatin-lactone-glucuronide [cytosol]. transport of D-Glucuronate 2-hydroxy-atorvastatin-lactone-glucuronide, encoded by 1154899.3.313_58.peg.
- 2-hydroxy-atorvastatin-lactone / ortho-hydroxy-atorvastatin lactone [cytosol] → 2-hydroxy-atorvastatin-lactone / ortho-hydroxy-atorvastatin lactone [extracellular space]. beta-glucuronidase reaction product export 2-hydroxy-atorvastatin-lactone / ortho-hydroxy-atorvastatin lactone, no gene assigned.
- 2-hydroxy S-ibuprofen-glucuronide [extracellular space] → 2-hydroxy S-ibuprofen-glucuronide [cytosol]. Transport of D-Glucuronate (in),2-hydroxy S-ibuprofen-glucuronide, encoded by 1154899.3.313_58.peg.
- 2-hydroxy-S-ibuprofen [cytosol] → 2-hydroxy-S-ibuprofen [extracellular space]. beta-glucuronidase reaction product export,2-hydroxy-S-ibuprofen, no gene assigned.
- 2-Hydroxy Carbamazepine Glucuronide [extracellular space] → 2-Hydroxy Carbamazepine Glucuronide [cytosol]. transport of D-Glucuronate 2-Hydroxy Carbamazepine Glucuronide, encoded by 1154899.3.313_58.peg.
- 2-Hydroxycarbamazepine [cytosol] → 2-Hydroxycarbamazepine [extracellular space]. beta-glucuronidase reaction product export 2-Hydroxycarbamazepine, no gene assigned.
- 2-Hydroxymetronidazole Glucuronide [extracellular space] → 2-Hydroxymetronidazole Glucuronide [cytosol]. transport of D-Glucuronate 2-Hydroxymetronidazole Glucuronide, encoded by 1154899.3.313_58.peg.
- 2-Hydroxymetronidazole [cytosol] → 2-Hydroxymetronidazole [extracellular space]. beta-glucuronidase reaction product export 2-Hydroxymetronidazole, no gene assigned.
- 3-hydroxy S-ibuprofen-glucuronide [extracellular space] → 3-hydroxy S-ibuprofen-glucuronide [cytosol]. Transport of D-Glucuronate (in),3-hydroxy S-ibuprofen-glucuronide, encoded by 1154899.3.313_58.peg.
- 3-hydroxy S-ibuprofen [cytosol] → 3-hydroxy S-ibuprofen [extracellular space]. beta-glucuronidase reaction product export,3-hydroxy S-ibuprofen, no gene assigned.
- 3-methoxy-acetaminophen [cytosol] → 3-methoxy-acetaminophen [extracellular space]. beta-glucuronidase reaction product export 3-methoxy-acetaminophen, no gene assigned.
- 3-Hydroxy Carbamazepine Glucuronide [extracellular space] → 3-Hydroxy Carbamazepine Glucuronide [cytosol]. transport of D-Glucuronate 3-Hydroxy Carbamazepine Glucuronide, encoded by 1154899.3.313_58.peg.
- 3-Hydroxycarbamazepine [cytosol] → 3-Hydroxycarbamazepine [extracellular space]. beta-glucuronidase reaction product export 3-Hydroxycarbamazepine, no gene assigned.
- 3-Hydroxydesloratadine Glucuronide [extracellular space] → 3-Hydroxydesloratadine Glucuronide [cytosol]. transport of D-Glucuronate 3-Hydroxydesloratadine Glucuronide, encoded by 1154899.3.313_58.peg.
- 3-Hydroxydesloratadine [cytosol] → 3-Hydroxydesloratadine [extracellular space]. beta-glucuronidase reaction product export 3-Hydroxydesloratadine, no gene assigned.
- 3-Hydroxy N-Desethylamiodarone Glucuronide (3-Hydroxy_MDEA_Glc) (M15) [extracellular space] → 3-Hydroxy N-Desethylamiodarone Glucuronide (3-Hydroxy_MDEA_Glc) (M15) [cytosol]. transport of D-Glucuronate 3-Hydroxy N-Desethylamiodarone Glucuronide (3-Hydroxy_MDEA_Glc) (M15), encoded by 1154899.3.313_58.peg.
- 3-Hydroxy N-Desethylamiodarone (3-Hydroxy_MDEA) (M8) [cytosol] → 3-Hydroxy N-Desethylamiodarone (3-Hydroxy_MDEA) (M8) [extracellular space]. beta-glucuronidase reaction product export 3-Hydroxy N-Desethylamiodarone (3-Hydroxy_MDEA) (M8), no gene assigned.
- 3-Hydroxymorphinan O-Glucuronide [extracellular space] → 3-Hydroxymorphinan O-Glucuronide [cytosol]. transport of D-Glucuronate 3-Hydroxymorphinan O-Glucuronide, encoded by 1154899.3.313_58.peg.
- 3-Hydroxymorphinan [cytosol] → 3-Hydroxymorphinan [extracellular space]. beta-glucuronidase reaction product export 3-Hydroxymorphinan, no gene assigned.
- 4-Dehydroxytempol 1-O-Glucuronide [extracellular space] → 4-Dehydroxytempol 1-O-Glucuronide [cytosol]. transport of D-Glucuronate 4-Dehydroxytempol 1-O-Glucuronide, encoded by 1154899.3.313_58.peg.
- 4-Dehydroxytempol [cytosol] → 4-Dehydroxytempol [extracellular space]. beta-glucuronidase reaction product export 4-Dehydroxytempol, no gene assigned.
- 4-OH-midazolam-glucuronide [extracellular space] → 4-OH-midazolam-glucuronide [cytosol]. transport of D-Glucuronate 4-OH-midazolam-glucuronide, encoded by 1154899.3.313_58.peg.
- 4-OH-midazolam [cytosol] → 4-OH-midazolam [extracellular space]. beta-glucuronidase reaction product export 4-OH-midazolam, no gene assigned.
- 4-Hydroxydiclofenac Glucuronide [extracellular space] → 4-Hydroxydiclofenac Glucuronide [cytosol]. transport of D-Glucuronate 4-Hydroxydiclofenac Glucuronide, encoded by 1154899.3.313_58.peg.
- 4-Hydroxydiclofenac [cytosol] → 4-Hydroxydiclofenac [extracellular space]. beta-glucuronidase reaction product export 4-Hydroxydiclofenac, no gene assigned.
- 4-Hydroxybenzyl Ketoprofen Glucuronide [extracellular space] → 4-Hydroxybenzyl Ketoprofen Glucuronide [cytosol]. transport of D-Glucuronate 4-Hydroxybenzyl Ketoprofen Glucuronide, encoded by 1154899.3.313_58.peg.
- 4-Hydroxybenzyl Ketoprofen [cytosol] → 4-Hydroxybenzyl Ketoprofen [extracellular space]. beta-glucuronidase reaction product export 4-Hydroxybenzyl Ketoprofen, no gene assigned.
- 4-Hydroxy Levamisole Glucuronide [extracellular space] → 4-Hydroxy Levamisole Glucuronide [cytosol]. transport of D-Glucuronate 4-Hydroxy Levamisole Glucuronide, encoded by 1154899.3.313_58.peg.
- 4-Hydroxy Levamisole (M1) [cytosol] → 4-Hydroxy Levamisole (M1) [extracellular space]. beta-glucuronidase reaction product export 4-Hydroxy Levamisole (M1), no gene assigned.
- 4-Hydroxymethamphetamine Glucuronide [extracellular space] → 4-Hydroxymethamphetamine Glucuronide [cytosol]. transport of D-Glucuronate 4-Hydroxymethamphetamine Glucuronide, encoded by 1154899.3.313_58.peg.
- 4-Hydroxymethamphetamine [cytosol] → 4-Hydroxymethamphetamine [extracellular space]. beta-glucuronidase reaction product export 4-Hydroxymethamphetamine, no gene assigned.
- 4-Hydroxypropranolol Glucuronide [extracellular space] → 4-Hydroxypropranolol Glucuronide [cytosol]. transport of D-Glucuronate 4-Hydroxypropranolol Glucuronide, encoded by 1154899.3.313_58.peg.
- 4-Hydroxypropanolol [cytosol] → 4-Hydroxypropanolol [extracellular space]. beta-glucuronidase reaction product export 4-Hydroxypropanolol, no gene assigned.
- 4-Hydroxy Triazolam Glucuronide [extracellular space] → 4-Hydroxy Triazolam Glucuronide [cytosol]. transport of D-Glucuronate 4-Hydroxy Triazolam Glucuronide, encoded by 1154899.3.313_58.peg.
- 4-Hydroxytriazolam [cytosol] → 4-Hydroxytriazolam [extracellular space]. beta-glucuronidase reaction product export 4-Hydroxytriazolam, no gene assigned.
- 4-Hydroxyvoriconazole Glucuronide [extracellular space] → 4-Hydroxyvoriconazole Glucuronide [cytosol]. transport of D-Glucuronate 4-Hydroxyvoriconazole Glucuronide, encoded by 1154899.3.313_58.peg.
- 4-Hydroxyvoriconazole [cytosol] → 4-Hydroxyvoriconazole [extracellular space]. beta-glucuronidase reaction product export 4-Hydroxyvoriconazole, no gene assigned.
- 5-hydroxy-fluvastatin-glucuronide [extracellular space] → 5-hydroxy-fluvastatin-glucuronide [cytosol]. transport of D-Glucuronate 5-hydroxy-fluvastatin-glucuronide, encoded by 1154899.3.313_58.peg.
- 5-hydroxy-fluvastatin [cytosol] → 5-hydroxy-fluvastatin [extracellular space]. beta-glucuronidase reaction product export 5-hydroxy-fluvastatin, no gene assigned.
- 5-Hydroxy-Sulfapyridine-O-Glucuronide [extracellular space] → 5-Hydroxy-Sulfapyridine-O-Glucuronide [cytosol]. transport of D-Glucuronate 5-Hydroxy-Sulfapyridine-O-Glucuronide, encoded by 1154899.3.313_58.peg.
- 5-Hydroxy-Sulfapyridine [cytosol] → 5-Hydroxy-Sulfapyridine [extracellular space]. beta-glucuronidase reaction product export 5-Hydroxy-Sulfapyridine, no gene assigned.
- 6-beta-OH-gliclazide-glucuronide [extracellular space] → 6-beta-OH-gliclazide-glucuronide [cytosol]. transport of D-Glucuronate 6-beta-OH-gliclazide-glucuronide, encoded by 1154899.3.313_58.peg.
- 6-beta-OH-gliclazide [cytosol] → 6-beta-OH-gliclazide [extracellular space]. beta-glucuronidase reaction product export 6-beta-OH-gliclazide, no gene assigned.
- 6-hydroxy-fluvastatin-glucuronide [extracellular space] → 6-hydroxy-fluvastatin-glucuronide [cytosol]. transport of D-Glucuronate 6-hydroxy-fluvastatin-glucuronide, encoded by 1154899.3.313_58.peg.
- 6-hydroxy-fluvastatin [cytosol] → 6-hydroxy-fluvastatin [extracellular space]. beta-glucuronidase reaction product export 6-hydroxy-fluvastatin, no gene assigned.
- 7-beta-OH-gliclazide-glucuronide [extracellular space] → 7-beta-OH-gliclazide-glucuronide [cytosol]. Transport of D-Glucuronate (in),7-beta-OH-gliclazide-glucuronide, encoded by 1154899.3.313_58.peg.
- 7-beta-OH-gliclazide [cytosol] → 7-beta-OH-gliclazide [extracellular space]. beta-glucuronidase reaction product export,7-beta-OH-gliclazide, no gene assigned.
- 7-hydroxy-Efavirenz Glucuronide [extracellular space] → 7-hydroxy-Efavirenz Glucuronide [cytosol]. transport of D-Glucuronate 7-hydroxy-Efavirenz Glucuronide, encoded by 1154899.3.313_58.peg.
- 7-hydroxy-Efavirenz [cytosol] → 7-hydroxy-Efavirenz [extracellular space]. beta-glucuronidase reaction product export 7-hydroxy-Efavirenz, no gene assigned.
- 8,14-Dihydroxyefavirenz Glucuronide [extracellular space] → 8,14-Dihydroxyefavirenz Glucuronide [cytosol]. transport of D-Glucuronate 8 14-Dihydroxyefavirenz Glucuronide, encoded by 1154899.3.313_58.peg.
- 8,14-Dihydroxyefavirenz [cytosol] → 8,14-Dihydroxyefavirenz [extracellular space]. beta-glucuronidase reaction product export 8 14-Dihydroxyefavirenz, no gene assigned.
- 8-hydroxy-Efavirenz Glucuronide [extracellular space] → 8-hydroxy-Efavirenz Glucuronide [cytosol]. transport of D-Glucuronate 8-hydroxy-Efavirenz Glucuronide, encoded by 1154899.3.313_58.peg.
- 8-hydroxy-Efavirenz [cytosol] → 8-hydroxy-Efavirenz [extracellular space]. beta-glucuronidase reaction product export 8-hydroxy-Efavirenz, no gene assigned.
- Acetaldehyde [extracellular space] ⇌ Acetaldehyde [cytosol]. Acetaldehyde Reversible Transport, no gene assigned.
- N-acetyl-D-glucosamine [extracellular space] + H+ [extracellular space] → N-acetyl-D-glucosamine [cytosol] + H+ [cytosol]. N-acetylglucosamine transport via proton symport irreversible, no gene assigned.
- N-acetyl-D-glucosamine [extracellular space] + Phosphoenolpyruvate [cytosol] → N-acetyl-D-glucosamine 6-phosphate(2-) [cytosol] + Pyruvate [cytosol]. N-Acetyl-D-glucosamine transport via PEP:Pyr PTS (EC 2.7.1.69), encoded by SAG0308_RS119795 and unknown genes.
- Acetaminophen glucuronide [extracellular space] → Acetaminophen glucuronide [cytosol]. transport of D-Glucuronate Acetaminophen glucuronide, encoded by 1154899.3.313_58.peg.
- Acetaminophen Glucuronide [extracellular space] → Acetaminophen Glucuronide [cytosol]. transport of D-Glucuronate Acetaminophen Glucuronide, encoded by 1154899.3.313_58.peg.
- acetaminophen/ paracetamol [cytosol] → acetaminophen/ paracetamol [extracellular space]. beta-glucuronidase reaction product export Acetaminophen, no gene assigned.
- N-acetylneuraminate [extracellular space] + ATP [cytosol] + H2O [cytosol] → N-acetylneuraminate [cytosol] + ADP [cytosol] + H+ [cytosol] + phosphate [cytosol]. N-acetylneuraminic acid uptake via ABC transporter, no gene assigned.
- (R)-Acetoin [extracellular space] ⇌ (R)-Acetoin [cytosol]. R acetoin diffusion, no gene assigned.
- Acetyl 4-Aminobenzoylglycine Glucuronide [extracellular space] → Acetyl 4-Aminobenzoylglycine Glucuronide [cytosol]. transport of D-Glucuronate Acetyl 4-Aminobenzoylglycine Glucuronide, encoded by 1154899.3.313_58.peg.
- Acetyl 4-Aminobenzoylglycine [cytosol] → Acetyl 4-Aminobenzoylglycine [extracellular space]. beta-glucuronidase reaction product export Acetyl 4-Aminobenzoylglycine, no gene assigned.
- Acetate [extracellular space] ⇌ Acetate [cytosol]. acetate transporter, no gene assigned.
- Adenosylcobalamin [extracellular space] + ATP [cytosol] + H2O [cytosol] → Adenosylcobalamin [cytosol] + ADP [cytosol] + H+ [cytosol] + phosphate [cytosol]. Adenosylcobalamin transport via ABC system, encoded by 1154899.3.253_58.peg.
- L-alanyl-L-aspartate [extracellular space] + ATP [cytosol] + H2O [cytosol] → ADP [cytosol] + L-alanyl-L-aspartate [cytosol] + H+ [cytosol] + phosphate [cytosol]. L-alanyl-L-aspartate transport via ABC system, encoded by SAG0308_RS115210 or (SAG0308_RS111880 or SAG0308_RS115200) or (SAG0308_RS115205 or SAG0308_RS111875) or (SAG0308_RS0110510 or SAG0308_RS115190).
- L-alanyl-L-glutamine [extracellular space] + ATP [cytosol] + H2O [cytosol] → ADP [cytosol] + L-alanyl-L-glutamine [cytosol] + H+ [cytosol] + phosphate [cytosol]. L-alanyl-L-glutamine transport via ABC system, encoded by SAG0308_RS115210 or (SAG0308_RS115200 or SAG0308_RS111880) or (SAG0308_RS115205 or SAG0308_RS111875) or (SAG0308_RS115190 or SAG0308_RS0110510).
- L-alanyl-L-glutamate [extracellular space] + ATP [cytosol] + H2O [cytosol] → ADP [cytosol] + L-alanyl-L-glutamate [cytosol] + H+ [cytosol] + phosphate [cytosol]. L-alanyl-L-glutamate transport via ABC system, encoded by SAG0308_RS115210 or (SAG0308_RS111880 or SAG0308_RS115200) or (SAG0308_RS115205 or SAG0308_RS111875) or (SAG0308_RS115190 or SAG0308_RS0110510).
- L-alanylglycine [extracellular space] + ATP [cytosol] + H2O [cytosol] → ADP [cytosol] + L-alanylglycine [cytosol] + H+ [cytosol] + phosphate [cytosol]. L-alanylglycine transport via ABC system, encoded by SAG0308_RS115210 or (SAG0308_RS111880 or SAG0308_RS115200) or (SAG0308_RS111875 or SAG0308_RS115205) or (SAG0308_RS0110510 or SAG0308_RS115190).
- L-alanyl-L-histidine [extracellular space] + ATP [cytosol] + H2O [cytosol] → ADP [cytosol] + L-alanyl-L-histidine [cytosol] + H+ [cytosol] + phosphate [cytosol]. L-alanyl-L-histidine transport via ABC system, encoded by SAG0308_RS115210 or (SAG0308_RS115200 or SAG0308_RS111880) or (SAG0308_RS111875 or SAG0308_RS115205) or (SAG0308_RS115190 or SAG0308_RS0110510).
- L-alanyl-L-leucine [extracellular space] + ATP [cytosol] + H2O [cytosol] → ADP [cytosol] + L-alanyl-L-leucine [cytosol] + H+ [cytosol] + phosphate [cytosol]. L-alanyl-L-leucine transport via ABC system, encoded by SAG0308_RS115210 or (SAG0308_RS115200 or SAG0308_RS111880) or (SAG0308_RS111875 or SAG0308_RS115205) or (SAG0308_RS115190 or SAG0308_RS0110510).
- L-alanyl-L-threonine [extracellular space] + ATP [cytosol] + H2O [cytosol] → ADP [cytosol] + L-alanyl-L-threonine [cytosol] + H+ [cytosol] + phosphate [cytosol]. L-alanyl-L-threonine transport via ABC system, encoded by SAG0308_RS115210 or (SAG0308_RS111880 or SAG0308_RS115200) or (SAG0308_RS115205 or SAG0308_RS111875) or (SAG0308_RS0110510 or SAG0308_RS115190).
- L-alanine [extracellular space] + H+ [extracellular space] ⇌ L-alanine [cytosol] + H+ [cytosol]. L-Alanine Reversible Transport via Proton Symport, no gene assigned.
- 4-Hydroxyalprazolam Glucuronide [extracellular space] → 4-Hydroxyalprazolam Glucuronide [cytosol]. transport of D-Glucuronate 4-Hydroxyalprazolam Glucuronide, encoded by 1154899.3.313_58.peg.
- 4-Hydroxyalprazolam [cytosol] → 4-Hydroxyalprazolam [extracellular space]. beta-glucuronidase reaction product export 4-Hydroxyalprazolam, no gene assigned.
- Alpha-Hydroxyalprazolam Glucuronide [extracellular space] → Alpha-Hydroxyalprazolam Glucuronide [cytosol]. transport of D-Glucuronate Alpha-Hydroxyalprazolam Glucuronide, encoded by 1154899.3.313_58.peg.
- Alpha-Hydroxyalprazolam [cytosol] → Alpha-Hydroxyalprazolam [extracellular space]. beta-glucuronidase reaction product export Alpha-Hydroxyalprazolam, no gene assigned.
- Desmethylalfentanil Glucuronide (AM14 Glucuronide) [extracellular space] → Desmethylalfentanil Glucuronide (AM14 Glucuronide) [cytosol]. transport of D-Glucuronate Desmethylalfentanil Glucuronide (AM14 Glucuronide), encoded by 1154899.3.313_58.peg.
- Desmethylalfentanil (AM14) [cytosol] → Desmethylalfentanil (AM14) [extracellular space]. beta-glucuronidase reaction product export Desmethylalfentanil (AM14), no gene assigned.
- AM1c (cyclosporine) [cytosol] → AM1c (cyclosporine) [extracellular space]. beta-glucuronidase reaction product export AM1c (cyclosporine), no gene assigned.
- AM1c-glucuronide (cyclosporine) [extracellular space] → AM1c-glucuronide (cyclosporine) [cytosol]. transport of D-Glucuronate AM1c-glucuronide (cyclosporine), encoded by 1154899.3.313_58.peg.
- N-(4-Hydroxyphenyl)Propanamide Glucuronide (AM5 Glucuronide) [extracellular space] → N-(4-Hydroxyphenyl)Propanamide Glucuronide (AM5 Glucuronide) [cytosol]. transport of D-Glucuronate N-(4-Hydroxyphenyl)Propanamide Glucuronide (AM5 Glucuronide), encoded by 1154899.3.313_58.peg.
- N-(4-Hydroxyphenyl)Propanamide (AM5) [cytosol] → N-(4-Hydroxyphenyl)Propanamide (AM5) [extracellular space]. beta-glucuronidase reaction product export N-(4-Hydroxyphenyl)Propanamide (AM5), no gene assigned.
- Desmethylnoralfentanil Glucuronide (AM6 Glucuronide) [extracellular space] → Desmethylnoralfentanil Glucuronide (AM6 Glucuronide) [cytosol]. transport of D-Glucuronate Desmethylnoralfentanil Glucuronide (AM6 Glucuronide), encoded by 1154899.3.313_58.peg.
- Desmethylnoralfentanil (AM6) [cytosol] → Desmethylnoralfentanil (AM6) [extracellular space]. beta-glucuronidase reaction product export Desmethylnoralfentanil (AM6), no gene assigned.
- Carboxylamiodarone Glucuronide (M19) [extracellular space] → Carboxylamiodarone Glucuronide (M19) [cytosol]. transport of D-Glucuronate Carboxylamiodarone Glucuronide (M19), encoded by 1154899.3.313_58.peg.
- Carboxylamiodarone (M12) [cytosol] → Carboxylamiodarone (M12) [extracellular space]. beta-glucuronidase reaction product export Carboxylamiodarone (M12), no gene assigned.
- Amiodarone Glucuronide (M16) [extracellular space] → Amiodarone Glucuronide (M16) [cytosol]. transport of D-Glucuronate Amiodarone Glucuronide (M16), encoded by 1154899.3.313_58.peg.
- Amiodarone [cytosol] → Amiodarone [extracellular space]. beta-glucuronidase reaction product export Amiodarone, no gene assigned.
- Amantadine M6 Glucuronide [extracellular space] → Amantadine M6 Glucuronide [cytosol]. transport of D-Glucuronate Amantadine M6 Glucuronide, encoded by 1154899.3.313_58.peg.
- Oxidation Product Of M3 M6 [cytosol] → Oxidation Product Of M3 M6 [extracellular space]. beta-glucuronidase reaction product export Oxidation Product Of M3 M6, no gene assigned.
- 4-Aminobenzoylglycine Glucuronide [extracellular space] → 4-Aminobenzoylglycine Glucuronide [cytosol]. transport of D-Glucuronate 4-Aminobenzoylglycine Glucuronide, encoded by 1154899.3.313_58.peg.
- 4-Aminobenzoylglycine [cytosol] → 4-Aminobenzoylglycine [extracellular space]. beta-glucuronidase reaction product export 4-Aminobenzoylglycine, no gene assigned.
- Arbutin [extracellular space] + Phosphoenolpyruvate [cytosol] → Arbutin 6-phosphate [cytosol] + Pyruvate [cytosol]. arbutin transport via PEP:Pyr PTS, encoded by unknown gene and (SAG0308_RS114260 or SAG0308_RS119645) and SAG0308_RS119795 and (SAG0308_RS114260 or SAG0308_RS119645) and (SAG0308_RS114260 or SAG0308_RS119645).
- L-arabinose [extracellular space] + ATP [cytosol] + H2O [cytosol] → ADP [cytosol] + L-arabinose [cytosol] + H+ [cytosol] + phosphate [cytosol]. L-arabinose transport via ABC system (EC 3.6.3.17), encoded by SAG0308_RS113585.
- L-arginine [extracellular space] + ATP [cytosol] + H2O [cytosol] → ADP [cytosol] + L-arginine [cytosol] + H+ [cytosol] + phosphate [cytosol]. L-arginine transport via ABC system (EC 3.6.3.21), encoded by 1154899.3.1144_30.peg.
- L-arginine [extracellular space] + Ornithine [cytosol] ⇌ L-arginine [cytosol] + Ornithine [extracellular space]. Y+Lat2 Utilized Transport, encoded by 1154899.3.510.peg or 1154899.3.552.peg.
- L-arginine [extracellular space] + H+ [extracellular space] → L-arginine [cytosol] + H+ [cytosol]. L arginine transport in via proton symport, no gene assigned.
- Arsenobetaine [extracellular space] + ATP [cytosol] + H2O [cytosol] → ADP [cytosol] + Arsenobetaine [cytosol] + H+ [cytosol] + phosphate [cytosol]. arsenobetaine transport in via ABC system, encoded by SAG0308_RS113215 and SAG0308_RS113220 and SAG0308_RS113215.
- Arsenobetaine [extracellular space] + H+ [extracellular space] ⇌ Arsenobetaine [cytosol] + H+ [cytosol]. arsenobetaine transport in via proton symport, encoded by SAG0308_RS117530.
- L-asparagine [extracellular space] + H+ [extracellular space] ⇌ L-asparagine [cytosol] + H+ [cytosol]. L-asparagine reversible transport via proton symport, no gene assigned.
- L-aspartate [extracellular space] + H+ [extracellular space] ⇌ L-aspartate [cytosol] + H+ [cytosol]. L-aspartate reversible transport via proton symport, no gene assigned.
- atorvastatin-acid [cytosol] → atorvastatin-acid [extracellular space]. beta-glucuronidase reaction product export atorvastatin-acid, no gene assigned.
- atorvastatin-acyl-glucuronide / G2 [extracellular space] → atorvastatin-acyl-glucuronide / G2 [cytosol]. transport of D-Glucuronate atorvastatin-acyl-glucuronide / G2, encoded by 1154899.3.313_58.peg.
- atorvastatin-ether-glucuronide -G1 [extracellular space] → atorvastatin-ether-glucuronide -G1 [cytosol]. transport of D-Glucuronate atorvastatin-ether-glucuronide -G1, encoded by 1154899.3.313_58.peg.
- atorvastatin-lactone-ether-glucuronide / G3 [extracellular space] → atorvastatin-lactone-ether-glucuronide / G3 [cytosol]. transport of D-Glucuronate atorvastatin-lactone-ether-glucuronide / G3, encoded by 1154899.3.313_58.peg.
- atorvastatin-lactone [cytosol] → atorvastatin-lactone [extracellular space]. beta-glucuronidase reaction product export atorvastatin-lactone, no gene assigned.
- Bis-(P-Hydroxy-Phenyl)-Pyridyl-2-Methane Glucuronide [extracellular space] → Bis-(P-Hydroxy-Phenyl)-Pyridyl-2-Methane Glucuronide [cytosol]. transport of D-Glucuronate Bis-(P-Hydroxy-Phenyl)-Pyridyl-2-Methane Glucuronide, encoded by 1154899.3.313_58.peg.
- (Bis-(P-Hydroxyphenyl)-Pyridyl-2-Methane [cytosol] → (Bis-(P-Hydroxyphenyl)-Pyridyl-2-Methane [extracellular space]. beta-glucuronidase reaction product export (Bis-(P-Hydroxyphenyl)-Pyridyl-2-Methane, no gene assigned.
- BILR 355 [cytosol] → BILR 355 [extracellular space]. beta-glucuronidase reaction product export BILR 355, no gene assigned.
- BILR M10 [extracellular space] → BILR M10 [cytosol]. transport of D-Glucuronate BILR M10, encoded by 1154899.3.313_58.peg.
- BILR M12 [extracellular space] → BILR M12 [cytosol]. transport of D-Glucuronate BILR M12, encoded by 1154899.3.313_58.peg.
- BILR M14 [cytosol] → BILR M14 [extracellular space]. beta-glucuronidase reaction product export BILR M14, no gene assigned.
- BILR M15 [extracellular space] → BILR M15 [cytosol]. transport of D-Glucuronate BILR M15, encoded by 1154899.3.313_58.peg.
- BILR M16 [extracellular space] → BILR M16 [cytosol]. transport of D-Glucuronate BILR M16, encoded by 1154899.3.313_58.peg.
- BILR M7 [cytosol] → BILR M7 [extracellular space]. beta-glucuronidase reaction product export BILR M7, no gene assigned.
- Bosentan Glucuronide [extracellular space] → Bosentan Glucuronide [cytosol]. transport of D-Glucuronate Bosentan Glucuronide, encoded by 1154899.3.313_58.peg.
- Bosentan [cytosol] → Bosentan [extracellular space]. beta-glucuronidase reaction product export Bosentan, no gene assigned.
- ATP [cytosol] + Biotin [extracellular space] + H2O [cytosol] → ADP [cytosol] + Biotin [cytosol] + H+ [cytosol] + phosphate [cytosol]. Biotin transport via ABC system, encoded by 1154899.3.888_16.peg.
- Benzoic Acid Glucuronide [extracellular space] → Benzoic Acid Glucuronide [cytosol]. transport of D-Glucuronate Benzoic acid glucuronide, encoded by 1154899.3.313_58.peg.
- benzoate [cytosol] → benzoate [extracellular space]. beta-glucuronidase reaction product export Benzoate, no gene assigned.
- S-carboxy ibuprofen glucuronide [extracellular space] → S-carboxy ibuprofen glucuronide [cytosol]. Transport of D-Glucuronate (in),S-carboxy ibuprofen glucuronide, encoded by 1154899.3.313_58.peg.
- S-carboxy ibuprofen [cytosol] → S-carboxy ibuprofen [extracellular space]. beta-glucuronidase reaction product export,S-carboxy ibuprofen, no gene assigned.
- calcium(2+) [extracellular space] + H+ [cytosol] → calcium(2+) [cytosol] + H+ [extracellular space]. Calcium transport via proton antiport, irreversible, no gene assigned.
- Carbamazepine Glucuronide [extracellular space] → Carbamazepine Glucuronide [cytosol]. transport of D-Glucuronate Carbamazepine Glucuronide, encoded by 1154899.3.313_58.peg.
- Carbamazepine [cytosol] → Carbamazepine [extracellular space]. beta-glucuronidase reaction product export Carbamazepine, no gene assigned.
- CD6168 Glucuronide [extracellular space] → CD6168 Glucuronide [cytosol]. transport of D-Glucuronate CD6168 Glucuronide, encoded by 1154899.3.313_58.peg.
- CD6168 [cytosol] → CD6168 [extracellular space]. beta-glucuronidase reaction product export CD6168, no gene assigned.
- cellobiose [extracellular space] + Phosphoenolpyruvate [cytosol] → 6-Phospho-beta-D-glucosyl-(1,4)-D-glucose [cytosol] + Pyruvate [cytosol]. cellobiose transport via PEPPyr PTS, encoded by (SAG0308_RS114490 and SAG0308_RS114480) or SAG0308_RS114485.
- ATP [cytosol] + L-cysteinylglycine [extracellular space] + H2O [cytosol] → ADP [cytosol] + L-cysteinylglycine [cytosol] + H+ [cytosol] + phosphate [cytosol]. L-cysteinylglycine transport via ABC system, encoded by SAG0308_RS115210 or (SAG0308_RS111880 or SAG0308_RS115200) or (SAG0308_RS111875 or SAG0308_RS115205) or (SAG0308_RS0110510 or SAG0308_RS115190).
- Chloramphenicol 3-Glucuronide [extracellular space] → Chloramphenicol 3-Glucuronide [cytosol]. transport of D-Glucuronate Chloramphenicol 3-Glucuronide, encoded by 1154899.3.313_58.peg.
- ATP [cytosol] + Choline [extracellular space] + H2O [cytosol] → ADP [cytosol] + Choline [cytosol] + H+ [cytosol] + phosphate [cytosol]. choline transport via ABC system, encoded by SAG0308_RS115625 and SAG0308_RS115610 and SAG0308_RS115620 and SAG0308_RS115615.
- ATP [cytosol] + Choline sulfate [extracellular space] + H2O [cytosol] → ADP [cytosol] + Choline sulfate [cytosol] + H+ [cytosol] + phosphate [cytosol]. Choline ABC transport, encoded by SAG0308_RS115620 and SAG0308_RS115615 and SAG0308_RS115625 and SAG0308_RS115610.
- Carboxycelecoxib Glucuronide [extracellular space] → Carboxycelecoxib Glucuronide [cytosol]. transport of D-Glucuronate Carboxycelecoxib Glucuronide, encoded by 1154899.3.313_58.peg.
- Carboxycelecoxib [cytosol] → Carboxycelecoxib [extracellular space]. beta-glucuronidase reaction product export Carboxycelecoxib, no gene assigned.
- Celecoxib Glucuronide [extracellular space] → Celecoxib Glucuronide [cytosol]. transport of D-Glucuronate Celecoxib Glucuronide, encoded by 1154899.3.313_58.peg.
- Celecoxib [cytosol] → Celecoxib [extracellular space]. beta-glucuronidase reaction product export Celecoxib, no gene assigned.
- Clopidogrel Carboxylic Acid [cytosol] → Clopidogrel Carboxylic Acid [extracellular space]. beta-glucuronidase reaction product export Clopidogrel Carboxylic Acid, no gene assigned.
- Clopidogrel Acyl-Beta-D-Glucuronide [extracellular space] → Clopidogrel Acyl-Beta-D-Glucuronide [cytosol]. transport of D-Glucuronate Clopidogrel Acyl-Beta-D-Glucuronide, encoded by 1154899.3.313_58.peg.
- CO2 [extracellular space] ⇌ CO2 [cytosol]. CO2 Transporter via Diffusion, no gene assigned.
- Co2+ [cytosol] ⇌ Co2+ [extracellular space]. cobalt transport in/out via permease (no H+), encoded by SAG0308_RS120045 or SAG0308_RS112730 or SAG0308_RS116380.
- ATP [cytosol] + L-Carnitine [extracellular space] + H2O [cytosol] → ADP [cytosol] + L-Carnitine [cytosol] + H+ [cytosol] + phosphate [cytosol]. L-carnitine transport via ABC system, encoded by SAG0308_RS115625 and SAG0308_RS115610 and SAG0308_RS115615 and SAG0308_RS115620.
- cerivastatin-M1 [cytosol] → cerivastatin-M1 [extracellular space]. beta-glucuronidase reaction product export cerivastatin-M1, no gene assigned.
- cerivastatin-M23 [cytosol] → cerivastatin-M23 [extracellular space]. beta-glucuronidase reaction product export cerivastatin-M23, no gene assigned.
- ATP [cytosol] + crotonobetaine [extracellular space] + H2O [cytosol] → ADP [cytosol] + crotonobetaine [cytosol] + H+ [cytosol] + phosphate [cytosol]. Crotono-betaine ABC transport, encoded by SAG0308_RS113215 and SAG0308_RS113220 and SAG0308_RS113215.
- cerivastatin-M1-glucuronide [extracellular space] → cerivastatin-M1-glucuronide [cytosol]. transport of D-Glucuronate cerivastatin-M1-glucuronide, encoded by 1154899.3.313_58.peg.
- cerivastatin-M23-glucuronide [extracellular space] → cerivastatin-M23-glucuronide [cytosol]. transport of D-Glucuronate cerivastatin-M23-glucuronide, encoded by 1154899.3.313_58.peg.
- ATP [cytosol] + L-cysteine [extracellular space] + H2O [cytosol] → ADP [cytosol] + L-cysteine [cytosol] + H+ [cytosol] + phosphate [cytosol]. L-cysteine transport via ABC system (EC 3.6.3.21), encoded by 1154899.3.1311_20.peg or 1154899.3.1312_19.peg or 1154899.3.1703_19.peg.
- Deaminated Amiodarone Glucuronide (M14) [extracellular space] → Deaminated Amiodarone Glucuronide (M14) [cytosol]. transport of D-Glucuronate Deaminated Amiodarone Glucuronide (M14), encoded by 1154899.3.313_58.peg.
- Deaminated Amiodarone (M5) [cytosol] → Deaminated Amiodarone (M5) [extracellular space]. beta-glucuronidase reaction product export Deaminated Amiodarone (M5), no gene assigned.
- Diacetyl [cytosol] + H+ [extracellular space] → Diacetyl [extracellular space] + H+ [cytosol]. diacetyl transport out via proton antiport, no gene assigned.
- meso-2,6-Diaminoheptanedioate [extracellular space] + ATP [cytosol] + H2O [cytosol] → meso-2,6-Diaminoheptanedioate [cytosol] + ADP [cytosol] + H+ [cytosol] + phosphate [cytosol]. M-diaminopimelic acid ABC transport, no gene assigned.
- Diclofenac Acyl Glucuronide [extracellular space] → Diclofenac Acyl Glucuronide [cytosol]. transport of D-Glucuronate Diclofenac Acyl Glucuronide, encoded by 1154899.3.313_58.peg.